KBase model GCF_000017565.1: genome-scale metabolic model of Parvibaculum lavamentivorans DS-1

The model has 1019 reactions, 1003 metabolites and 734 genes. Metabolites by compartment: cytosol 957, extracellular space 46.
The model file names no subsystems; reactions are grouped by the subsystem or pathway that their identifiers have in BiGG, VMH, KEGG or MetaCyc, so a group may be only a fragment of its pathway.

Subsystems (reactions, genes):
- Reactions with no subsystem: 207, 208
- Glycerophospholipid metabolism: 90, 14
- Exchange and demand reactions: 48, 0
- Purine metabolism: 36, 28
- Fatty acid biosynthesis: 29, 33
- Pyrimidine metabolism: 28, 27
- Transport: 28, 38
- Glycine, serine and threonine metabolism: 22, 27
- Cysteine and methionine metabolism: 21, 21
- Porphyrin and chlorophyll metabolism: 20, 11
- Phenylalanine, tyrosine and tryptophan biosynthesis: 19, 18
- Glycolysis / Gluconeogenesis: 18, 32
- Fatty acid elongation: 18, 31
- Arginine and proline metabolism: 18, 19
- Lipopolysaccharide biosynthesis: 18, 10
- Valine, leucine and isoleucine degradation: 16, 41
- Glyoxylate and dicarboxylate metabolism: 14, 17
- Ubiquinone and other terpenoid-quinone biosynthesis: 14, 11
- Histidine metabolism: 12, 18
- Folate biosynthesis: 12, 8
- Terpenoid backbone biosynthesis: 12, 6
- Alanine, aspartate and glutamate metabolism: 12, 14
- Citrate cycle (TCA cycle): 11, 10
- Pantothenate and CoA biosynthesis: 11, 8
- Transport, Inner Membrane: 11, 17
- Lipopolysaccharide Biosynthesis / Recycling: 10, 0
- Oxidative Phosphorylation: 9, 17
- Riboflavin metabolism: 9, 5
- Nicotinate and nicotinamide metabolism: 9, 9
- Starch and sucrose metabolism: 8, 5
- Vitamin B6 metabolism: 8, 8
- Propanoate metabolism: 8, 8
- Inorganic Ion Transport and Metabolism: 8, 20
- Valine, leucine and isoleucine biosynthesis: 8, 6
- Lysine biosynthesis: 8, 5
- Pentose phosphate pathway: 8, 8
- Galactose metabolism: 8, 6
- Peptidoglycan biosynthesis: 7, 5
- Amino sugar and nucleotide sugar metabolism: 7, 8
- One carbon pool by folate: 7, 5
- Fatty Acid Degradation: 7, 40
- Glutathione metabolism: 6, 12
- Streptomycin biosynthesis: 6, 7
- Pyruvate metabolism: 6, 9
- Cofactor and Prosthetic Group Biosynthesis: 5, 6
- beta-Alanine metabolism: 5, 25
- Thiamine metabolism: 5, 4
- Tyrosine metabolism: 5, 4
- Fructose and mannose metabolism: 4, 5
- Phenylalanine metabolism: 4, 8
- Benzoate degradation: 3, 2
- Carotenoid biosynthesis: 3, 1
- Methane metabolism: 3, 4
- Transport, extracellular: 3, 2
- Taurine and hypotaurine metabolism: 3, 8
- Carbon fixation in photosynthetic organisms: 3, 3
- Sulfur metabolism: 3, 2
- D-Alanine metabolism: 3, 2
- D-Glutamine and D-glutamate metabolism: 3, 3
- Biotin metabolism: 3, 3
- Glycerolipid metabolism: 3, 13
- Cysteine Metabolism: 2, 4
- Transport, Vacuolar: 2, 1
- Inositol phosphate metabolism: 2, 2
- Nitrogen metabolism: 2, 2
- Synthesis and degradation of ketone bodies: 2, 2
- superpathway of chorismate metabolism: 2, 1
- Lysine degradation: 2, 8
- Citric Acid Cycle: 2, 4
- Lipid A-core biosynthesis (E. coli K-12): 2, 2
- adenosylcobalamin biosynthesis II (aerobic): 2, 1
- Butanoate metabolism: 2, 16
- aerobic respiration I (cytochrome c): 2, 6
- long-chain fatty acid activation: 2, 14
- Valine, leucine, and isoleucine metabolism: 2, 6
- Biosynthesis of siderophore group nonribosomal peptides: 1, 1
- superpathway of (Kdo)2-lipid A biosynthesis: 1, 1
- (aminomethyl)phosphonate degradation: 1, 1
- Purine and Pyrimidine Biosynthesis: 1, 1
- Cyanoamino acid metabolism: 1, 3
- superpathway of phospholipid biosynthesis I (bacteria): 1, 2
- Peptidoglycan Metabolism: 1, 2
- Aminobenzoate degradation: 1, 1
- Pentose and glucuronate interconversions: 1, 1
- L-idonate degradation: 1, 1
- superoxide radicals degradation: 1, 2
- Polyketide sugar unit biosynthesis: 1, 1
- Oxidoreduction of electron transfer metabolites: 1, 16
- rubber biosynthesis: 1, 1
- Alanine and Aspartate Metabolism: 1, 1
- Lipids: 1, 7
- ATP biosynthesis: 1, 6
- pyruvate fermentation to hexanol (engineered): 1, 7
- L-valine degradation I: 1, 1
- Carbon fixation pathways in prokaryotes: 1, 4
- superpathway of cytosolic glycolysis (plants), pyruvate dehydrogenase and TCA cycle: 1, 3
- Channel-type facilitator: 1, 2
- Styrene degradation: 1, 1
- Carbohydrates and related molecules: 1, 1
- trehalose biosynthesis I: 1, 1
- Nucleotide Metabolism: 1, 1
- superpathway of histidine, purine, and pyrimidine biosynthesis: 1, 1
- Transport, Outer Membrane Porin: 1, 2
- Tryptophan metabolism: 1, 1
- sedoheptulose bisphosphate bypass: 1, 1
- superpathway of purine nucleotides de novo biosynthesis II: 1, 1
- Fatty acid activation: 1, 14
- Alternate Carbon Metabolism: 1, 1
- L-lysine biosynthesis I: 1, 0
- Fatty acid synthesis: 1, 0
- Threonine and Lysine Metabolism: 1, 0
- Teichoic acid biosynthesis: 1, 0
- Toluene degradation: 1, 0

Biomass reaction GramNegativeBiomass auto biomass: 35.5403 H2O + 40.1102 ATP + 0.00309647 NAD + 0.00309647 NADP + 0.00309647 CoA + 0.00309647 FAD + 0.00309647 Pyridoxal phosphate + 0.00309647 S-Adenosyl-L-methionine + 0.219088 L-Glutamate + 0.00309647 Heme + 0.00309647 Mn2+ + 0.50987 Glycine + 0.00309647 Zn2+ + 0.427934 L-Alanine + 0.135407 GTP + 0.285438 L-Lysine + 0.200831 L-Aspartate + 0.00309647 GSH + 0.00309647 Sulfate + 0.246697 L-Arginine + 0.0841036 CTP + 0.219088 L-Glutamine + 0.179456 L-Serine + 0.00309647 TPP + 0.00309647 Cu2+ + 0.127801 L-Methionine + 0.0908319 UTP + 0.00309647 Ca2+ + 0.0472019 L-Tryptophan + 0.154519 L-Phenylalanine + 0.120677 L-Tyrosine + 0.0761465 L-Cysteine + 0.00309647 Tetrahydrofolate + 0.00309647 Cl- + 0.375389 L-Leucine + 0.0120781 dATP + 0.00309647 Putrescine + 0.0792636 L-Histidine + 0.184355 L-Proline + 0.200831 L-Asparagine + 0.00309647 Co2+ + 0.352233 L-Valine + 0.211073 L-Threonine + 0.00309647 Calomide + 0.00309647 10-Formyltetrahydrofolate + 0.00309647 K+ + 0.00309647 Riboflavin + 0.0199592 dGTP + 0.00309647 Mg + 0.00309647 Spermidine + 0.241799 L-Isoleucine + 0.00309647 5-Methyltetrahydrofolate + 0.0199592 dCTP + 0.0120781 TTP + 0.00309647 Siroheme + 0.0250106 Bactoprenyl diphosphate + 0.00309647 Fe2+ + 0.00309647 fe3 + 0.00309647 ACP + 0.00309647 2-Demethylmenaquinone 8 + 0.0250106 core oligosaccharide lipid A + 0.00309647 Menaquinone 8 + 0.010648 phosphatidylethanolamine dioctadecanoyl + 0.010648 Phosphatidylglycerol dioctadecanoyl + 0.00309647 Ubiquinone-8 + 0.0250106 Peptidoglycan polymer (n subunits) + 0.010648 Diisoheptadecanoylphosphatidylethanolamine + 0.010648 Dianteisoheptadecanoylphosphatidylethanolamine + 0.010648 Diisoheptadecanoylphosphatidylglycerol + 0.010648 Dianteisoheptadecanoylphosphatidylglycerol + 0.010648 Stearoylcardiolipin (B. subtilis) + 0.010648 Isoheptadecanoylcardiolipin (B. subtilis) + 0.010648 Anteisoheptadecanoylcardiolipin (B. subtilis) + Protein biosynthesis + DNA replication + RNA transcription => 40 ADP + 39.9969 Phosphate + 0.484593 PPi + 40 H+ + 0.00309647 Dimethylbenzimidazole + 0.00309647 Cobinamide + Biomass + 0.00309647 apo-ACP + 0.0250106 Peptidoglycan polymer (n-1 subunits)